Aminosugar metabolism in Escherichia coli 94 0618
Subsystem of AGORA2 Escherichia coli 94 0618, a genome-scale metabolic model of Escherichia coli 94 0618, version 2.01. It holds 18 reactions and 29 genes.

reaction | equation | compartment | EC | gene rule | PMID
N-Acetylneuraminate lyase | N-acetylneuraminate -> N-acetyl-D-mannosamine + Pyruvate | cytosol | 4.1.3.3 | (BD84_RS06030 or WP_000224714.1) or (BD84_RS06030 or WP_000224714.1) | -
N-Acetyl-D-Mannosamine Kinase | N-acetyl-D-mannosamine + ATP -> N-acetyl-D-mannosamine 6-phosphate(2-) + ADP + proton | cytosol | 2.7.1.60 | WP_000209030.1 or BD84_RS06045 | -
N-acetylmannosamine 6-phosphate epimerase | N-acetyl-D-mannosamine 6-phosphate(2-) <-> N-acetyl-D-glucosamine 6-phosphate(2-) | cytosol | 5.1.3.9 | BD84_RS06040 or WP_001301938.1 | -
Phosphoacetylglucosamine Mutase | N-acetyl-D-glucosamine 6-phosphate(2-) <-> N-Acetyl-D-glucosamine 1-phosphate | cytosol | 5.4.2.3 | BD84_RS00165 or WP_000816471.1 | -
UDP-N-Acetylglucosamine Diphosphorylase | N-Acetyl-D-glucosamine 1-phosphate + proton + UTP -> Diphosphate + UDP-N-acetyl-alpha-D-glucosamine(2-) | cytosol | 2.7.7.23 | 1005405.3.4623_5_4.peg | -
UDP-N-acetylglucosamine 2-epimerase | UDP-N-acetyl-alpha-D-glucosamine(2-) <-> UDP-N-acetyl-D-mannosamine | cytosol | 5.1.3.14 | BD84_RS03045 | -
UDP-N-acetyl-D-mannosamine oxidoreductase | Water + 2 Nicotinamide adenine dinucleotide + UDP-N-acetyl-D-mannosamine -> 3 proton + 2 Nicotinamide adenine dinucleotide - reduced + UDP-N-acetyl-D-mannosaminouronate | cytosol | 1.1.1.336 | BD84_RS03040 or WP_000006621.1 | -
UDP-N-acetyl-D-glucosamine 2-epimerase (Hydrolysis) | Water + UDP-N-acetyl-alpha-D-glucosamine(2-) <-> N-acetyl-D-mannosamine + proton + UDP | cytosol | 3.2.1.183, 5.1.3.14, 5.1.3.7 | BD84_RS03045 | -
N-Acetyl-D-mannosamine 6-phosphate hydrolase | N-acetyl-D-mannosamine + hydrogenphosphate <-> N-acetyl-D-mannosamine 6-phosphate(2-) + Water | cytosol | - | WP_001302045.1 | -
UDP-N-Acetylglucosamine 4-Epimerase | UDP-N-acetyl-alpha-D-glucosamine(2-) <-> UDP-N-acetyl-D-galactosamine(2-) | cytosol | 5.1.3.7 | BD84_RS20455 or (BD84_RS20455 or BD84_RS11935 or WP_001265443.1) | -
UDP-N-acetylglucosamine acyltransferase | (R)-3-Hydroxytetradecanoyl-[acyl-carrier protein] + UDP-N-acetyl-alpha-D-glucosamine(2-) <-> acyl carrier protein + UDP-3-O-(3-hydroxytetradecanoyl)-N-acetylglucosamine | cytosol | 2.3.1.129 | WP_000565963.1 or BD84_RS23410 | -
UDP-N-acetylglucosamine 1-carboxyvinyltransferase (EC 2.5.1.7) | Phosphoenolpyruvate + UDP-N-acetyl-alpha-D-glucosamine(2-) <-> hydrogenphosphate + UDP-N-acetyl-3-O-(1-carboxyvinyl)-D-glucosamine | cytosol | 2.5.1.7 | BD84_RS06180 or WP_000357265.1 | -
N-Acetylglucosamine-6-Phosphate Deacetylase | N-acetyl-D-glucosamine 6-phosphate(2-) + Water -> Acetate + D-Glucosamine 6-phosphate | cytosol | 3.5.1.25 | WP_001301829.1 or BD84_RS20860 or WP_000271153.1 | -
Glucosamine-6-Phosphate Deaminase | D-Glucosamine 6-phosphate + Water -> D-Fructose 6-phosphate + Ammonium | cytosol | 3.5.99.6 | BD84_RS20855 or WP_001237072.1 | -
Glutamine-Fructose-6-Phosphate Transaminase | D-Fructose 6-phosphate + L-glutamine -> D-Glucosamine 6-phosphate + L-glutamate | cytosol | 2.6.1.16 | 1005405.3.4622.peg | -
Hexosaminidase | N,N-diacetylchitobiose + Water <-> 2 N-acetyl-D-glucosamine | cytosol | 3.2.1.52 | WP_000529292.1 | -
UDPglucosamine 4-epimerase | UDP-glucosamine <-> UDP-galactosamine | cytosol | - | BD84_RS20455 or BD84_RS11935 or WP_001265443.1 | -
Hexokinase (D-Glucosamine:ATP) | ATP + D-Glucosamine -> ADP + D-Glucosamine 6-phosphate + proton | cytosol | 2.7.1.1, 2.7.1.8 | WP_001208146.1 or BD84_RS11215 | -

Genes: BD84_RS00165, WP_000816471.1, BD84_RS06030, WP_000224714.1, WP_001301829.1, BD84_RS20860, WP_000271153.1, WP_000529292.1, BD84_RS06040, WP_001301938.1, WP_000209030.1, BD84_RS06045, WP_001302045.1, BD84_RS20455, BD84_RS11935, WP_001265443.1, BD84_RS20855, WP_001237072.1, 1005405.3.4622.peg, WP_001208146.1, BD84_RS11215, BD84_RS03040, WP_000006621.1, BD84_RS03045, WP_000565963.1, BD84_RS23410, BD84_RS06180, WP_000357265.1, 1005405.3.4623_5_4.peg